One subsystem of iAF1260 (Alef125/Biology), a genome-scale metabolic model of an organism or community that the file does not name: 227 reactions (part 1 of 2).
The model file names no subsystems; reactions are grouped by the subsystem or pathway that their identifiers have in BiGG, VMH, KEGG or MetaCyc, so a group may be only a fragment of its pathway.

1. Apolipoprotein N-acyltransferase (phosphatidylethanolamine, periplasm)
   Applipoprotein + Phosphatidylethanolamine (dihexadecanoyl, n-C16:0) → Lipoprotein + 2-Acyl-sn-glycero-3-phosphoethanolamine (n-C16:0)  (periplasm)

2. Aldose reductase (acetol)
   Acetol cytosol + H+ + NADH → (R)-Propane-1,2-diol + NAD+  (cytosol)

3. Glycerophosphodiester phosphodiesterase (Glycerophosphocholine), EC 3.1.4.2, 3.1.4.46
   Sn-Glycero-3-phosphocholine + H2O → Choline C5H14NO + Glycerol 3-phosphate + H+  (cytosol)

4. Glycerol-3-phosphate acyltransferase (C12:0), EC 2.3.1.15
   Glycerol 3-phosphate + Dodecanoyl-ACP (n-C12:0ACP) → 1-dodecanoyl-sn-glycerol 3-phosphate + ACP  (cytosol)

5. 1-tetradecanoyl-sn-glycerol 3-phosphate O-acyltransferase (n-C12:0), EC 2.3.1.51
   1-dodecanoyl-sn-glycerol 3-phosphate + Dodecanoyl-ACP (n-C12:0ACP) → 1,2-didodecanoyl-sn-glycerol 3-phosphate + ACP  (cytosol)

6. CDP-diacylglycerol synthetase (n-C12:0), EC 2.7.7.41
   CTP C9H12N3O14P3 + H+ + 1,2-didodecanoyl-sn-glycerol 3-phosphate → CDP-1,2-didodecanoylglycerol + Diphosphate  (cytosol)

7. CDP-Diacylglycerol pyrophostatase (n-C12:0), EC 3.6.1.26
   CDP-1,2-didodecanoylglycerol + H2O → CMP C9H12N3O8P + 2 H+ + 1,2-didodecanoyl-sn-glycerol 3-phosphate  (cytosol)

8. Phosphatidate phosphatase (n-C12:0)
   H2O + 1,2-didodecanoyl-sn-glycerol 3-phosphate → 1,2-Diacyl-sn-glycerol (didodecanoyl, n-C12:0) + Phosphate  (cytosol)

9. Diacylglycerol kinase (n-C12:0)
   1,2-Diacyl-sn-glycerol (didodecanoyl, n-C12:0) + ATP C10H12N5O13P3 → ADP C10H12N5O10P2 + H+ + 1,2-didodecanoyl-sn-glycerol 3-phosphate  (cytosol)

10. Phosphatidylglycerol synthase (n-C12:0), EC 2.7.8.5
   CDP-1,2-didodecanoylglycerol + Glycerol 3-phosphate → CMP C9H12N3O8P + H+ + Phosphatidylglycerophosphate (didodecanoyl, n-C12:0)  (cytosol)

11. Phosphatidylglycerol phosphate phosphatase (n-C14:0), EC 3.1.3.27
   H2O + Phosphatidylglycerophosphate (didodecanoyl, n-C12:0) → Phosphatidylglycerol (didodecanoyl, n-C12:0) + Phosphate  (cytosol)

12. Lysophospholipase L2 (acyltransferase, 2-acyl-glycerophosphoethanolamine, n-C12:0)
   2-Acyl-sn-glycero-3-phosphoethanolamine (n-C12:0) + Phosphatidylglycerol (didodecanoyl, n-C12:0) → Acyl phosphatidylglycerol (n-C12:0) + Sn-Glycero-3-phosphoethanolamine  (cytosol)

13. Glycerophosphodiester phosphodiesterase (Glycerophosphoethanolamine), EC 3.1.4.2, 3.1.4.46
   Sn-Glycero-3-phosphoethanolamine + H2O → Ethanolamine + Glycerol 3-phosphate + H+  (cytosol)

14. Glycerol-3-phosphate acyltransferase (C14:0), EC 2.3.1.15
   Glycerol 3-phosphate + Myristoyl-ACP (n-C14:0ACP) → 1-tetradecanoyl-sn-glycerol 3-phosphate + ACP  (cytosol)

15. 1-tetradecanoyl-sn-glycerol 3-phosphate O-acyltransferase (n-C14:0), EC 2.3.1.51
   1-tetradecanoyl-sn-glycerol 3-phosphate + Myristoyl-ACP (n-C14:0ACP) → 1,2-ditetradecanoyl-sn-glycerol 3-phosphate + ACP  (cytosol)

16. CDP-diacylglycerol synthetase (n-C14:0), EC 2.7.7.41
   CTP C9H12N3O14P3 + H+ + 1,2-ditetradecanoyl-sn-glycerol 3-phosphate → CDP-1,2-ditetradecanoylglycerol + Diphosphate  (cytosol)

17. CDP-Diacylglycerol pyrophostatase (n-C14:0), EC 3.6.1.26
   CDP-1,2-ditetradecanoylglycerol + H2O → CMP C9H12N3O8P + 2 H+ + 1,2-ditetradecanoyl-sn-glycerol 3-phosphate  (cytosol)

18. Phosphatidate phosphatase (n-C14:0)
   H2O + 1,2-ditetradecanoyl-sn-glycerol 3-phosphate → 1,2-Diacyl-sn-glycerol (ditetradecanoyl, n-C14:0) + Phosphate  (cytosol)

19. Diacylglycerol kinase (n-C14:0)
   1,2-Diacyl-sn-glycerol (ditetradecanoyl, n-C14:0) + ATP C10H12N5O13P3 → ADP C10H12N5O10P2 + H+ + 1,2-ditetradecanoyl-sn-glycerol 3-phosphate  (cytosol)

20. Phosphatidylglycerol synthase (n-C14:0)
   CDP-1,2-ditetradecanoylglycerol + Glycerol 3-phosphate → CMP C9H12N3O8P + H+ + Phosphatidylglycerophosphate (ditetradecanoyl, n-C14:0)  (cytosol)

21. Phosphatidylglycerol phosphate phosphatase (n-C14:0)
   H2O + Phosphatidylglycerophosphate (ditetradecanoyl, n-C14:0) → Phosphatidylglycerol (ditetradecanoyl, n-C14:0) + Phosphate  (cytosol)

22. Lysophospholipase L2 (acyltransferase, 2-acyl-glycerophosphoethanolamine, n-C14:0)
   2-Acyl-sn-glycero-3-phosphoethanolamine (n-C14:0) + Phosphatidylglycerol (ditetradecanoyl, n-C14:0) → Acyl phosphatidylglycerol (n-C14:0) + Sn-Glycero-3-phosphoethanolamine  (cytosol)

23. Lysophospholipase L2 (acyltransferase, 2-acyl-glycerophosphoglycerol, n-C14:0)
   2-Acyl-sn-glycero-3-phosphoglycerol (n-C14:0) + Phosphatidylglycerol (ditetradecanoyl, n-C14:0) → Acyl phosphatidylglycerol (n-C14:0) + Glycerophosphoglycerol  (cytosol)

24. Glycerophosphodiester phosphodiesterase (Glycerophosphoglycerol), EC 3.1.4.46
   Glycerophosphoglycerol + H2O → Glycerol 3-phosphate + Glycerol + H+  (cytosol)

25. Glycerol-3-phosphate acyltransferase (C14:1), EC 2.3.1.15
   Glycerol 3-phosphate + Cis-tetradec-7-enoyl-[acyl-carrier protein] (n-C14:1) → 1-tetradec-7-enoyl-sn-glycerol 3-phosphate + ACP  (cytosol)

26. 1-tetradec-7-enoyl-sn-glycerol 3-phosphate O-acyltransferase (n-C14:1), EC 2.3.1.51
   1-tetradec-7-enoyl-sn-glycerol 3-phosphate + Cis-tetradec-7-enoyl-[acyl-carrier protein] (n-C14:1) → 1,2-ditetradec-7-enoyl-sn-glycerol 3-phosphate + ACP  (cytosol)

27. CDP-diacylglycerol synthetase (n-C14:1), EC 2.7.7.41
   CTP C9H12N3O14P3 + H+ + 1,2-ditetradec-7-enoyl-sn-glycerol 3-phosphate → CDP-1,2-ditetradec-7-enoylglycerol + Diphosphate  (cytosol)

28. CDP-Diacylglycerol pyrophostatase (n-C14:1), EC 3.6.1.26
   CDP-1,2-ditetradec-7-enoylglycerol + H2O → CMP C9H12N3O8P + 2 H+ + 1,2-ditetradec-7-enoyl-sn-glycerol 3-phosphate  (cytosol)

29. Phosphatidate phosphatase (n-C14:1)
   H2O + 1,2-ditetradec-7-enoyl-sn-glycerol 3-phosphate → 1,2-Diacyl-sn-glycerol (ditetradec-7-enoyl, n-C14:1) + Phosphate  (cytosol)

30. Diacylglycerol kinase (n-C14:1)
   1,2-Diacyl-sn-glycerol (ditetradec-7-enoyl, n-C14:1) + ATP C10H12N5O13P3 → ADP C10H12N5O10P2 + H+ + 1,2-ditetradec-7-enoyl-sn-glycerol 3-phosphate  (cytosol)

31. Phosphatidylglycerol synthase (n-C14:1)
   CDP-1,2-ditetradec-7-enoylglycerol + Glycerol 3-phosphate → CMP C9H12N3O8P + H+ + Phosphatidylglycerophosphate (ditetradec-7-enoyl, n-C14:1)  (cytosol)

32. Phosphatidylglycerol phosphate phosphatase (n-C14:1)
   H2O + Phosphatidylglycerophosphate (ditetradec-7-enoyl, n-C14:1) → Phosphatidylglycerol (ditetradec-7-enoyl, n-C14:1) + Phosphate  (cytosol)

33. Lysophospholipase L2 (acyltransferase, 2-acyl-glycerophosphoethanolamine, n-C14:1)
   2-Acyl-sn-glycero-3-phosphoethanolamine (n-C14:1) + Phosphatidylglycerol (ditetradec-7-enoyl, n-C14:1) → Acyl phosphatidylglycerol (n-C14:1) + Sn-Glycero-3-phosphoethanolamine  (cytosol)

34. Lysophospholipase L2 (acyltransferase, 2-acyl-glycerophosphoglycerol, n-C14:1)
   2-Acyl-sn-glycero-3-phosphoglycerol (n-C14:1) + Phosphatidylglycerol (ditetradec-7-enoyl, n-C14:1) → Acyl phosphatidylglycerol (n-C14:1) + Glycerophosphoglycerol  (cytosol)

35. Phosphatidylserine syntase (n-C14:1)
   CDP-1,2-ditetradec-7-enoylglycerol + ser-L → CMP C9H12N3O8P + H+ + Phosphatidylserine (ditetradec-7-enoyl, n-C14:1)  (cytosol)

36. Phosphatidylserine decarboxylase (n-C14:1)
   Phosphatidylserine (ditetradec-7-enoyl, n-C14:1) + H+ → CO2 + Phosphatidylethanolamine (ditetradec-7-enoyl, n-C14:1)  (cytosol)

37. Glycerol-3-phosphate acyltransferase (C16:0), EC 2.3.1.15
   Glycerol 3-phosphate + Palmitoyl-ACP (n-C16:0ACP) → 1-hexadecanoyl-sn-glycerol 3-phosphate + ACP  (cytosol)

38. 1-hexadecanoyl-sn-glycerol 3-phosphate O-acyltransferase (n-C16:0), EC 2.3.1.51
   1-hexadecanoyl-sn-glycerol 3-phosphate + Palmitoyl-ACP (n-C16:0ACP) → 1,2-dihexadecanoyl-sn-glycerol 3-phosphate + ACP  (cytosol)

39. CDP-diacylglycerol synthetase (n-C16:0), EC 2.7.7.41
   CTP C9H12N3O14P3 + H+ + 1,2-dihexadecanoyl-sn-glycerol 3-phosphate → CDP-1,2-dihexadecanoylglycerol + Diphosphate  (cytosol)

40. CDP-Diacylglycerol pyrophostatase (n-C16:0), EC 3.6.1.26
   CDP-1,2-dihexadecanoylglycerol + H2O → CMP C9H12N3O8P + 2 H+ + 1,2-dihexadecanoyl-sn-glycerol 3-phosphate  (cytosol)

41. Phosphatidate phosphatase (n-C16:0), EC 3.1.3.4
   H2O + 1,2-dihexadecanoyl-sn-glycerol 3-phosphate → 1,2-Diacyl-sn-glycerol (dihexadecanoyl, n-C16:0) + Phosphate  (cytosol)

42. Diacylglycerol kinase (n-C16:0), EC 2.7.1.107
   1,2-Diacyl-sn-glycerol (dihexadecanoyl, n-C16:0) + ATP C10H12N5O13P3 → ADP C10H12N5O10P2 + H+ + 1,2-dihexadecanoyl-sn-glycerol 3-phosphate  (cytosol)

43. Phosphatidylglycerol synthase (n-C16:0), EC 2.7.8.5
   CDP-1,2-dihexadecanoylglycerol + Glycerol 3-phosphate → CMP C9H12N3O8P + H+ + Phosphatidylglycerophosphate (dihexadecanoyl, n-C16:0)  (cytosol)

44. Phosphatidylglycerol phosphate phosphatase (n-C16:0), EC 3.1.3.27
   H2O + Phosphatidylglycerophosphate (dihexadecanoyl, n-C16:0) → Phosphatidylglycerol (dihexadecanoyl, n-C16:0) + Phosphate  (cytosol)

45. Lysophospholipase L2 (acyltransferase, 2-acyl-glycerophosphoethanolamine, n-C16:0)
   2-Acyl-sn-glycero-3-phosphoethanolamine (n-C16:0) + Phosphatidylglycerol (dihexadecanoyl, n-C16:0) → Acyl phosphatidylglycerol (n-C16:0) + Sn-Glycero-3-phosphoethanolamine  (cytosol)

46. Lysophospholipase L2 (acyltransferase, 2-acyl-glycerophosphoglycerol, n-C16:0)
   2-Acyl-sn-glycero-3-phosphoglycerol (n-C16:0) + Phosphatidylglycerol (dihexadecanoyl, n-C16:0) → Acyl phosphatidylglycerol (n-C16:0) + Glycerophosphoglycerol  (cytosol)

47. Phosphatidylserine syntase (n-C16:0), EC 2.7.8.8
   CDP-1,2-dihexadecanoylglycerol + ser-L → CMP C9H12N3O8P + H+ + Phosphatidylserine (dihexadecanoyl, n-C16:0)  (cytosol)

48. Phosphatidylserine decarboxylase (n-C16:0), EC 4.1.1.65
   Phosphatidylserine (dihexadecanoyl, n-C16:0) + H+ → CO2 + Phosphatidylethanolamine (dihexadecanoyl, n-C16:0)  (cytosol)

49. Glycerol-3-phosphate acyltransferase (C16:1), EC 2.3.1.15
   Glycerol 3-phosphate + Cis-hexadec-9-enoyl-[acyl-carrier protein] (n-C16:1) → 1-hexadec-9-enoyl-sn-glycerol 3-phosphate + ACP  (cytosol)

50. 1-hexadec-7-enoyl-sn-glycerol 3-phosphate O-acyltransferase (n-C16:1), EC 2.3.1.51
   1-hexadec-9-enoyl-sn-glycerol 3-phosphate + Cis-hexadec-9-enoyl-[acyl-carrier protein] (n-C16:1) → 1,2-dihexadec-9-enoyl-sn-glycerol 3-phosphate + ACP  (cytosol)

51. CDP-diacylglycerol synthetase (n-C16:1), EC 2.7.7.41
   CTP C9H12N3O14P3 + H+ + 1,2-dihexadec-9-enoyl-sn-glycerol 3-phosphate → CDP-1,2-dihexadec-9-enoylglycerol + Diphosphate  (cytosol)

52. CDP-Diacylglycerol pyrophostatase (n-C16:1), EC 3.6.1.26
   CDP-1,2-dihexadec-9-enoylglycerol + H2O → CMP C9H12N3O8P + 2 H+ + 1,2-dihexadec-9-enoyl-sn-glycerol 3-phosphate  (cytosol)

53. Phosphatidate phosphatase (n-C16:1)
   H2O + 1,2-dihexadec-9-enoyl-sn-glycerol 3-phosphate → 1,2-Diacyl-sn-glycerol (dihexadec-9-enoyl, n-C16:1) + Phosphate  (cytosol)

54. Diacylglycerol kinase (n-C16:1)
   1,2-Diacyl-sn-glycerol (dihexadec-9-enoyl, n-C16:1) + ATP C10H12N5O13P3 → ADP C10H12N5O10P2 + H+ + 1,2-dihexadec-9-enoyl-sn-glycerol 3-phosphate  (cytosol)

55. Phosphatidylglycerol synthase (n-C16:1), EC 2.7.8.5
   CDP-1,2-dihexadec-9-enoylglycerol + Glycerol 3-phosphate → CMP C9H12N3O8P + H+ + Phosphatidylglycerophosphate (dihexadec-9-enoyl, n-C16:1)  (cytosol)

56. Phosphatidylglycerol phosphate phosphatase (n-C16:1), EC 3.1.3.27
   H2O + Phosphatidylglycerophosphate (dihexadec-9-enoyl, n-C16:1) → Phosphatidylglycerol (dihexadec-9-enoyl, n-C16:1) + Phosphate  (cytosol)

57. Cyclopropane fatty acid synthase (Phosphatidylglycerol, n-C16:0), EC 2.1.1.79
   2 S-Adenosyl-L-methionine + Phosphatidylglycerol (dihexadec-9-enoyl, n-C16:1) → Cyclopropane phosphatidylglycerol (dihexadec-9,10-cyclo-anoyl, n-C16:0 cyclo) + 2 S-Adenosyl-L-homocysteine + 2 H+  (cytosol)

58. Lysophospholipase L2 (acyltransferase, 2-acyl-glycerophosphoethanolamine, n-C16:1)
   2-Acyl-sn-glycero-3-phosphoethanolamine (n-C16:1) + Phosphatidylglycerol (dihexadec-9-enoyl, n-C16:1) → Acyl phosphatidylglycerol (n-C16:1) + Sn-Glycero-3-phosphoethanolamine  (cytosol)

59. Lysophospholipase L2 (acyltransferase, 2-acyl-glycerophosphoglycerol, n-C16:1)
   2-Acyl-sn-glycero-3-phosphoglycerol (n-C16:1) + Phosphatidylglycerol (dihexadec-9-enoyl, n-C16:1) → Acyl phosphatidylglycerol (n-C16:1) + Glycerophosphoglycerol  (cytosol)

60. Phosphatidylserine syntase (n-C16:1), EC 2.7.8.8
   CDP-1,2-dihexadec-9-enoylglycerol + ser-L → CMP C9H12N3O8P + H+ + Phosphatidylserine (dihexadec-9-enoyl, n-C16:1)  (cytosol)

61. Phosphatidylserine decarboxylase (n-C16:1), EC 4.1.1.65
   Phosphatidylserine (dihexadec-9-enoyl, n-C16:1) + H+ → CO2 + Phosphatidylethanolamine (dihexadec-9enoyl, n-C16:1)  (cytosol)

62. Cyclopropane fatty acid synthase (Phosphatidylethanolamine, n-C16:0), EC 2.1.1.79
   2 S-Adenosyl-L-methionine + Phosphatidylethanolamine (dihexadec-9enoyl, n-C16:1) → Cyclopropane phosphatidylethanolamine (dihexadec-9,10-cyclo-anoyl, n-C16:0 cyclo) + 2 S-Adenosyl-L-homocysteine + 2 H+  (cytosol)

63. Glycerol-3-phosphate acyltransferase (C18:0), EC 2.3.1.15
   Glycerol 3-phosphate + Octadecanoyl-ACP (n-C18:0ACP) → 1-octadecanoyl-sn-glycerol 3-phosphate + ACP  (cytosol)

64. 1-octadecanoyl-sn-glycerol 3-phosphate O-acyltransferase (n-C18:0), EC 2.3.1.51
   1-octadecanoyl-sn-glycerol 3-phosphate + Octadecanoyl-ACP (n-C18:0ACP) → 1,2-dioctadecanoyl-sn-glycerol 3-phosphate + ACP  (cytosol)

65. CDP-diacylglycerol synthetase (n-C18:0), EC 2.7.7.41
   CTP C9H12N3O14P3 + H+ + 1,2-dioctadecanoyl-sn-glycerol 3-phosphate → CDP-1,2-dioctadecanoylglycerol + Diphosphate  (cytosol)

66. CDP-Diacylglycerol pyrophostatase (n-C18:0), EC 3.6.1.26
   CDP-1,2-dioctadecanoylglycerol + H2O → CMP C9H12N3O8P + 2 H+ + 1,2-dioctadecanoyl-sn-glycerol 3-phosphate  (cytosol)

67. Phosphatidate phosphatase (n-C18:0)
   H2O + 1,2-dioctadecanoyl-sn-glycerol 3-phosphate → 1,2-Diacyl-sn-glycerol (dioctadecanoyl, n-C18:0) + Phosphate  (cytosol)

68. Diacylglycerol kinase (n-C18:0)
   1,2-Diacyl-sn-glycerol (dioctadecanoyl, n-C18:0) + ATP C10H12N5O13P3 → ADP C10H12N5O10P2 + H+ + 1,2-dioctadecanoyl-sn-glycerol 3-phosphate  (cytosol)

69. Phosphatidylglycerol synthase (n-C18:0), EC 2.7.8.5
   CDP-1,2-dioctadecanoylglycerol + Glycerol 3-phosphate → CMP C9H12N3O8P + H+ + Phosphatidylglycerophosphate (dioctadecanoyl, n-C18:0)  (cytosol)

70. Phosphatidylglycerol phosphate phosphatase (n-C18:0), EC 3.1.3.27
   H2O + Phosphatidylglycerophosphate (dioctadecanoyl, n-C18:0) → Phosphatidylglycerol (dioctadecanoyl, n-C18:0) + Phosphate  (cytosol)

71. Lysophospholipase L2 (acyltransferase, 2-acyl-glycerophosphoethanolamine, n-C18:0)
   2-Acyl-sn-glycero-3-phosphoethanolamine (n-C18:0) + Phosphatidylglycerol (dioctadecanoyl, n-C18:0) → Acyl phosphatidylglycerol (n-C18:0) + Sn-Glycero-3-phosphoethanolamine  (cytosol)

72. Lysophospholipase L2 (acyltransferase, 2-acyl-glycerophosphoglycerol, n-C18:0)
   2-Acyl-sn-glycero-3-phosphoglycerol (n-C18:0) + Phosphatidylglycerol (dioctadecanoyl, n-C18:0) → Acyl phosphatidylglycerol (n-C18:0) + Glycerophosphoglycerol  (cytosol)

73. Phosphatidylserine syntase (n-C18:0), EC 2.7.8.8
   CDP-1,2-dioctadecanoylglycerol + ser-L → CMP C9H12N3O8P + H+ + Phosphatidylserine (dioctadecanoyl, n-C18:0)  (cytosol)

74. Phosphatidylserine decarboxylase (n-C18:0), EC 4.1.1.65
   Phosphatidylserine (dioctadecanoyl, n-C18:0) + H+ → CO2 + Phosphatidylethanolamine (dioctadecanoyl, n-C18:0)  (cytosol)

75. Glycerol-3-phosphate acyltransferase (C18:1), EC 2.3.1.15
   Glycerol 3-phosphate + Cis-octadec-11-enoyl-[acyl-carrier protein] (n-C18:1) → 1-octadec-11-enoyl-sn-glycerol 3-phosphate + ACP  (cytosol)

76. 1-octadec-7-enoyl-sn-glycerol 3-phosphate O-acyltransferase (n-C18:1), EC 2.3.1.51
   1-octadec-11-enoyl-sn-glycerol 3-phosphate + Cis-octadec-11-enoyl-[acyl-carrier protein] (n-C18:1) → 1,2-dioctadec-11-enoyl-sn-glycerol 3-phosphate + ACP  (cytosol)

77. CDP-diacylglycerol synthetase (n-C18:1), EC 2.7.7.41
   CTP C9H12N3O14P3 + H+ + 1,2-dioctadec-11-enoyl-sn-glycerol 3-phosphate → CDP-1,2-dioctadec-11-enoylglycerol + Diphosphate  (cytosol)

78. CDP-Diacylglycerol pyrophostatase (n-C18:1), EC 3.6.1.26
   CDP-1,2-dioctadec-11-enoylglycerol + H2O → CMP C9H12N3O8P + 2 H+ + 1,2-dioctadec-11-enoyl-sn-glycerol 3-phosphate  (cytosol)

79. Phosphatidate phosphatase (n-C18:1)
   H2O + 1,2-dioctadec-11-enoyl-sn-glycerol 3-phosphate → 1,2-Diacyl-sn-glycerol (dioctadec-11-enoyl, n-C18:1) + Phosphate  (cytosol)

80. Diacylglycerol kinase (n-C18:1)
   1,2-Diacyl-sn-glycerol (dioctadec-11-enoyl, n-C18:1) + ATP C10H12N5O13P3 → ADP C10H12N5O10P2 + H+ + 1,2-dioctadec-11-enoyl-sn-glycerol 3-phosphate  (cytosol)

81. Phosphatidylglycerol synthase (n-C18:1), EC 2.7.8.5
   CDP-1,2-dioctadec-11-enoylglycerol + Glycerol 3-phosphate → CMP C9H12N3O8P + H+ + Phosphatidylglycerophosphate (dioctadec-11-enoyl, n-C18:1)  (cytosol)

82. Phosphatidylglycerol phosphate phosphatase (n-C18:1), EC 3.1.3.27
   H2O + Phosphatidylglycerophosphate (dioctadec-11-enoyl, n-C18:1) → Phosphatidylglycerol (dioctadec-11-enoyl, n-C18:1) + Phosphate  (cytosol)

83. Cyclopropane fatty acid synthase (Phosphatidylglycerol, n-C18:0), EC 2.1.1.79
   2 S-Adenosyl-L-methionine + Phosphatidylglycerol (dioctadec-11-enoyl, n-C18:1) → Cyclopropane phosphatidylglycerol (dioctadec-11,12-cyclo-anoyl, n-C18:0 cyclo) + 2 S-Adenosyl-L-homocysteine + 2 H+  (cytosol)

84. Lysophospholipase L2 (acyltransferase, 2-acyl-glycerophosphoethanolamine, n-C18:1)
   2-Acyl-sn-glycero-3-phosphoethanolamine (n-C18:1) + Phosphatidylglycerol (dioctadec-11-enoyl, n-C18:1) → Acyl phosphatidylglycerol (n-C18:1) + Sn-Glycero-3-phosphoethanolamine  (cytosol)

85. Lysophospholipase L2 (acyltransferase, 2-acyl-glycerophosphoglycerol, n-C18:1)
   2-Acyl-sn-glycero-3-phosphoglycerol (n-C18:1) + Phosphatidylglycerol (dioctadec-11-enoyl, n-C18:1) → Acyl phosphatidylglycerol (n-C18:1) + Glycerophosphoglycerol  (cytosol)

86. Phosphatidylserine syntase (n-C18:1), EC 2.7.8.8
   CDP-1,2-dioctadec-11-enoylglycerol + ser-L → CMP C9H12N3O8P + H+ + Phosphatidylserine (dioctadec-11-enoyl, n-C18:1)  (cytosol)

87. Phosphatidylserine decarboxylase (n-C18:1), EC 4.1.1.65
   Phosphatidylserine (dioctadec-11-enoyl, n-C18:1) + H+ → CO2 + Phosphatidylethanolamine (dioctadec-11-enoyl, n-C18:1)  (cytosol)

88. Cyclopropane fatty acid synthase (Phosphatidylethanolamine, n-C18:0), EC 2.1.1.79
   2 S-Adenosyl-L-methionine + Phosphatidylethanolamine (dioctadec-11-enoyl, n-C18:1) → Cyclopropane phosphatidylethanolamine (dioctadec-11,12-cyclo-anoyl, n-C18:0 cyclo) + 2 S-Adenosyl-L-homocysteine + 2 H+  (cytosol)

89. Phosphatidylserine syntase (n-C14:0)
   CDP-1,2-ditetradecanoylglycerol + ser-L → CMP C9H12N3O8P + H+ + Phosphatidylserine (ditetradecanoyl, n-C14:0)  (cytosol)

90. Phosphatidylserine decarboxylase (n-C14:0)
   Phosphatidylserine (ditetradecanoyl, n-C14:0) + H+ → CO2 + Phosphatidylethanolamine (ditetradecanoyl, n-C14:0)  (cytosol)

91. Lysophospholipase L2 (acyltransferase, 2-acyl-glycerophosphoglycerol, n-C12:0)
   2-Acyl-sn-glycero-3-phosphoglycerol (n-C12:0) + Phosphatidylglycerol (didodecanoyl, n-C12:0) → Acyl phosphatidylglycerol (n-C12:0) + Glycerophosphoglycerol  (cytosol)

92. Phosphatidylserine syntase (n-C12:0), EC 2.7.8.8
   CDP-1,2-didodecanoylglycerol + ser-L → CMP C9H12N3O8P + H+ + Phosphatidylserine (didodecanoyl, n-C12:0)  (cytosol)

93. Phosphatidylserine decarboxylase (n-C12:0), EC 4.1.1.65
   Phosphatidylserine (didodecanoyl, n-C12:0) + H+ → CO2 + Phosphatidylethanolamine (didodecanoyl, n-C12:0)  (cytosol)

94. Glycerophosphodiester phosphodiesterase (Glycerophosphocholine), EC 3.1.4.2, 3.1.4.46
   Sn-Glycero-3-phosphocholine + H2O → Choline C5H14NO + Glycerol 3-phosphate + H+  (periplasm)

95. Glycerophosphodiester phosphodiesterase (Glycerophosphoserine), EC 3.1.4.46
   Glycerophosphoserine + H2O → Glycerol 3-phosphate + H+ + ser-L  (cytosol)

96. Glycerophosphodiester phosphodiesterase (Glycerophosphoserine), EC 3.1.4.46
   Glycerophosphoserine + H2O → ser-L + Glycerol 3-phosphate + H+  (periplasm)

97. Glycerophosphodiester phosphodiesterase (Glycerophosphoinositol), EC 3.1.4.44
   Sn-Glycero-3-phospho-1-inositol + H2O → Myo-Inositol + Glycerol 3-phosphate + H+  (cytosol)

98. Glycerophosphodiester phosphodiesterase (Glycerophosphoinositol), EC 3.1.4.44
   Sn-Glycero-3-phospho-1-inositol + H2O → Myo-Inositol + Glycerol 3-phosphate + H+  (periplasm)

99. Lysophospholipase L2 (2-acylglycerophosphotidate, n-C12:0), EC 3.1.1.5
   2-dodecanoyl-sn-glycerol 3-phosphate + H2O → Dodecanoate (n-C12:0) + Glycerol 3-phosphate + 2 H+  (cytosol)

100. 2-acyl-glycerophospho-ethanolamine acyltransferase (n-C12:0)
   Dodecanoate (n-C12:0) + 2-Acyl-sn-glycero-3-phosphoethanolamine (n-C12:0) + ATP C10H12N5O13P3 → AMP C10H12N5O7P + Phosphatidylethanolamine (didodecanoyl, n-C12:0) + Diphosphate  (cytosol)

101. 2-acyl-glycerophospho-glycerol acyltransferase (n-C12:0)
   2-Acyl-sn-glycero-3-phosphoglycerol (n-C12:0) + ATP C10H12N5O13P3 + Dodecanoate (n-C12:0) → Phosphatidylglycerol (didodecanoyl, n-C12:0) + AMP C10H12N5O7P + Diphosphate  (cytosol)

102. Lysophospholipase L2 (2-acylglycerophosphotidate, n-C14:0), EC 3.1.1.5
   2-tetradecanoyl-sn-glycerol 3-phosphate + H2O → Glycerol 3-phosphate + 2 H+ + Tetradecanoate (n-C14:0)  (cytosol)

103. 2-acyl-glycerophospho-ethanolamine acyltransferase (n-C14:0)
   Tetradecanoate (n-C14:0) + 2-Acyl-sn-glycero-3-phosphoethanolamine (n-C14:0) + ATP C10H12N5O13P3 → Phosphatidylethanolamine (ditetradecanoyl, n-C14:0) + AMP C10H12N5O7P + Diphosphate  (cytosol)

104. 2-acyl-glycerophospho-glycerol acyltransferase (n-C14:0)
   2-Acyl-sn-glycero-3-phosphoglycerol (n-C14:0) + ATP C10H12N5O13P3 + Tetradecanoate (n-C14:0) → Phosphatidylglycerol (ditetradecanoyl, n-C14:0) + AMP C10H12N5O7P + Diphosphate  (cytosol)

105. Lysophospholipase L2 (2-acylglycerophosphotidate, n-C14:1), EC 3.1.1.5
   2-tetradec-7-enoyl-sn-glycerol 3-phosphate + H2O → Glycerol 3-phosphate + 2 H+ + Tetradecenoate (n-C14:1)  (cytosol)

106. 2-acyl-glycerophospho-ethanolamine acyltransferase (n-C14:1)
   Tetradecenoate (n-C14:1) + 2-Acyl-sn-glycero-3-phosphoethanolamine (n-C14:1) + ATP C10H12N5O13P3 → Phosphatidylethanolamine (ditetradec-7-enoyl, n-C14:1) + AMP C10H12N5O7P + Diphosphate  (cytosol)

107. 2-acyl-glycerophospho-glycerol acyltransferase (n-C14:1)
   2-Acyl-sn-glycero-3-phosphoglycerol (n-C14:1) + ATP C10H12N5O13P3 + Tetradecenoate (n-C14:1) → Phosphatidylglycerol (ditetradec-7-enoyl, n-C14:1) + AMP C10H12N5O7P + Diphosphate  (cytosol)

108. Lysophospholipase L2 (2-acylglycerophosphotidate, n-C16:0), EC 3.1.1.5
   2-hexadecanoyl-sn-glycerol 3-phosphate + H2O → Glycerol 3-phosphate + 2 H+ + Hexadecanoate (n-C16:0)  (cytosol)

109. 2-acyl-glycerophospho-ethanolamine acyltransferase (n-C16:0), EC 2.3.1.40
   Hexadecanoate (n-C16:0) + 2-Acyl-sn-glycero-3-phosphoethanolamine (n-C16:0) + ATP C10H12N5O13P3 → Phosphatidylethanolamine (dihexadecanoyl, n-C16:0) + AMP C10H12N5O7P + Diphosphate  (cytosol)

110. 2-acyl-glycerophospho-glycerol acyltransferase (n-C16:0)
   2-Acyl-sn-glycero-3-phosphoglycerol (n-C16:0) + ATP C10H12N5O13P3 + Hexadecanoate (n-C16:0) → Phosphatidylglycerol (dihexadecanoyl, n-C16:0) + AMP C10H12N5O7P + Diphosphate  (cytosol)

111. Lysophospholipase L2 (2-acylglycerophosphotidate, n-C16:1)
   2-hexadec-9-enoyl-sn-glycerol 3-phosphate + H2O → Glycerol 3-phosphate + 2 H+ + Hexadecenoate (n-C16:1)  (cytosol)

112. 2-acyl-glycerophospho-ethanolamine acyltransferase (n-C16:1)
   Hexadecenoate (n-C16:1) + 2-Acyl-sn-glycero-3-phosphoethanolamine (n-C16:1) + ATP C10H12N5O13P3 → Phosphatidylethanolamine (dihexadec-9enoyl, n-C16:1) + AMP C10H12N5O7P + Diphosphate  (cytosol)

113. 2-acyl-glycerophospho-glycerol acyltransferase (n-C16:1)
   2-Acyl-sn-glycero-3-phosphoglycerol (n-C16:1) + ATP C10H12N5O13P3 + Hexadecenoate (n-C16:1) → Phosphatidylglycerol (dihexadec-9-enoyl, n-C16:1) + AMP C10H12N5O7P + Diphosphate  (cytosol)

114. Lysophospholipase L2 (2-acylglycerophosphotidate, n-C18:0), EC 3.1.1.5
   2-octadecanoyl-sn-glycerol 3-phosphate + H2O → Glycerol 3-phosphate + 2 H+ + Octadecanoate (n-C18:0)  (cytosol)

Subsystem: Glycerophospholipid metabolism